One subsystem of Mergem of  translated to metanetx (mergem v1.1.0) (natJimenez/eukaryo_methods), a genome-scale metabolic model of an organism or community that the file does not name: 4 reactions and 13 genes.

1. adenosine deaminase
   adenosine + H2O + H+ -> inosine + ammonium  (cytosol)
   Genes: gp_EGV__NINE____SEVEN____TWO____ONE____SIX______FOUR____SIX______ONE__ or gp_EGW__ONE____TWO____NINE____SEVEN____SIX______FOUR____SIX______ONE__ or gp_EGV__NINE____EIGHT____ONE____ONE____ZERO______FOUR____SIX______ONE__ or gp_EGV__NINE____EIGHT____ZERO____FOUR____FOUR______FOUR____SIX______ONE__ or gp_EGW__ZERO____TWO____FIVE____TWO____THREE______FOUR____SIX______ONE__ or gp_EGV__NINE____EIGHT____TWO____EIGHT____SIX______FOUR____SIX______ONE__ or gp_EGV__NINE____FIVE____ONE____ZERO____ZERO______FOUR____SIX______ONE__ or gp_EGW__ONE____ZERO____THREE____ONE____ONE______FOUR____SIX______ONE__

2. purine-nucleoside phosphorylase
   inosine + phosphate <-> hypoxanthine + α-D-ribose-1-phosphate  (cytosol)
   Genes: gp_EGV__NINE____FIVE____TWO____ONE____FIVE______FOUR____SIX______ONE__ or gp_EGW__ZERO____ONE____TWO____ONE____SIX______FOUR____SIX______ONE__ or gp_EGW__ONE____THREE____ONE____FOUR____ONE______FOUR____SIX______ONE__

3. purine-nucleoside phosphorylase
   adenosine + phosphate <-> adenine + α-D-ribose-1-phosphate  (cytosol)
   Genes: gp_EGV__NINE____FIVE____TWO____ONE____FIVE______FOUR____SIX______ONE__ or gp_EGW__ZERO____ONE____TWO____ONE____SIX______FOUR____SIX______ONE__ or gp_EGW__ONE____THREE____ONE____FOUR____ONE______FOUR____SIX______ONE__

4. hypoxanthine phosphoribosyltransferase
   hypoxanthine + 5-phospho-α-D-ribose 1-diphosphate -> IMP + diphosphate  (cytosol)
   Genes: gp_EGW__ZERO____THREE____THREE____SEVEN____NINE______FOUR____SIX______ONE__ or gp_EGW__ONE____FOUR____ONE____NINE____FOUR______FOUR____SIX______ONE__

Genes: gp_EGV__NINE____SEVEN____TWO____ONE____SIX______FOUR____SIX______ONE__, gp_EGW__ONE____TWO____NINE____SEVEN____SIX______FOUR____SIX______ONE__, gp_EGV__NINE____EIGHT____ONE____ONE____ZERO______FOUR____SIX______ONE__, gp_EGV__NINE____EIGHT____ZERO____FOUR____FOUR______FOUR____SIX______ONE__, gp_EGW__ZERO____TWO____FIVE____TWO____THREE______FOUR____SIX______ONE__, gp_EGV__NINE____EIGHT____TWO____EIGHT____SIX______FOUR____SIX______ONE__, gp_EGV__NINE____FIVE____ONE____ZERO____ZERO______FOUR____SIX______ONE__, gp_EGW__ONE____ZERO____THREE____ONE____ONE______FOUR____SIX______ONE__, gp_EGV__NINE____FIVE____TWO____ONE____FIVE______FOUR____SIX______ONE__, gp_EGW__ZERO____ONE____TWO____ONE____SIX______FOUR____SIX______ONE__, gp_EGW__ONE____THREE____ONE____FOUR____ONE______FOUR____SIX______ONE__, gp_EGW__ZERO____THREE____THREE____SEVEN____NINE______FOUR____SIX______ONE__, gp_EGW__ONE____FOUR____ONE____NINE____FOUR______FOUR____SIX______ONE__

Subsystem: adenine and adenosine salvage III